One subsystem of iMiceBrain_APOE_annotated_FINAL (BaloniLab/iMiceBrain), a genome-scale metabolic model of Mus musculus: 6 reactions and 5 genes.

reaction | equation | compartment | EC | gene rule | PMID
Tetrahydrobiopterin-4a-carbinolamine dehydratase | 4A-Hydroxytetrahydrobiopterin -> H2O + 6,7-Dihydrobiopterin | cytoplasm | - | Pcbd1 | -
NADPH:6,7-dihydropteridine oxidoreductase Folate biosynthesis EC:1.5.1.34 | H+ + NADPH + 6,7-Dihydrobiopterin -> NADP+ + 5,6,7,8-Tetrahydrobiopterin | cytoplasm | - | Qdpr | -
L-Tryptophan, Tetrahydrobiopterin:Oxygen Oxidoreductase (5-Hydroxylating) | Oxygen + L-Tryptophan + 5,6,7,8-Tetrahydrobiopterin -> H2O + 5-Hydroxy-L-Tryptophan + 6,7-Dihydrobiopterin | cytoplasm | - | Tph1 or Tph2 | -
6,7-dihydropteridine reductase | H+ + NADH + 6,7-Dihydrobiopterin -> NAD+ + 5,6,7,8-Tetrahydrobiopterin | cytoplasm | 1.5.1.34 | Qdpr | -
L-Phenylalanine,tetrahydrobiopterin:oxygen oxidoreductase (4-hydroxylating) Phenylalanine, tyrosine and tryptophan biosynthesis EC:1.14.16.1 | Oxygen + 5,6,7,8-Tetrahydrobiopterin + L-Phenylalanine -> H2O + L-Tyrosine + 6,7-Dihydrobiopterin | cytoplasm | 1.14.16.1, 1.14.16.4 | Pah | -
6,7-dihydropteridine reduction | 6,7-Dihydrobiopterin + 5-Methyltetrahydrofolate -> H+ + 5,10-Methylenetetrahydrofolate + 5,6,7,8-Tetrahydrobiopterin | cytoplasm | - | - | -

Subsystem: Tetrahydrobiopterin metabolism